One subsystem of blankName (saracardoso/Metabolic_Models), a genome-scale metabolic model of Homo sapiens: 22 reactions and 11 genes.

1. MAR01174, EC 2.3.1.16, 1.1.1.211
   3-oxo-10(R)-hydroxy-octadeca-(6E,8E,12Z)-trienoate + CoA → 8(R)-hydroxy-hexadeca-(4E,6E,10Z)-trienoate + acetyl-CoA  (mitochondria)
   Genes: HADHA and HADHB and ACAA2
   Evidence: PMID 11356170

2. MAR01175, EC 1.3.3.6
   8(R)-hydroxy-hexadeca-(4E,6E,10Z)-trienoate + O2 → 8(R)-hydroxy-hexadeca-(2E,4E,6E,10Z)-tetraenoate + H2O2  (mitochondria)
   Genes: ACOX3 or ACOX1
   Evidence: PMID 11356170

3. MAR01176, EC 1.3.1.34
   8(R)-hydroxy-hexadeca-(2E,4E,6E,10Z)-tetraenoate + H+ + NADPH → 8(R)-hydroxy-hexadeca-(2E,6E,10Z)-trienoate + NADP+  (mitochondria)
   Genes: DECR1 or DECR2
   Evidence: PMID 11356170

4. MAR01177, EC 4.2.1.17
   8(R)-hydroxy-hexadeca-(2E,6E,10Z)-trienoate + H2O → 3(S),8(R)-dihydroxy-(6E,10Z)-hexadecadienoate  (mitochondria)
   Genes: HADHA and EHHADH and ECHS1
   Evidence: PMID 11356170

5. MAR01178, EC 1.1.1.35, 1.1.1.211
   3(S),8(R)-dihydroxy-(6E,10Z)-hexadecadienoate + NAD+ → 3-oxo-8(R)-hydroxy-hexadeca-(6E,10Z)-dienoate + H+ + NADH  (mitochondria)
   Genes: HSD17B10 and HADHA and HADH
   Evidence: PMID 11356170

6. MAR01179, EC 2.3.1.16, 1.1.1.211
   3-oxo-8(R)-hydroxy-hexadeca-(6E,10Z)-dienoate + CoA → 6(R)-hydroxy-tetradeca-(4E,8Z)-dienoate + acetyl-CoA  (mitochondria)
   Genes: HADHA and HADHB and ACAA2
   Evidence: PMID 11356170

7. MAR01180, EC 1.3.3.6
   6(R)-hydroxy-tetradeca-(4E,8Z)-dienoate + O2 → 6(R)-hydroxy-tetradeca-(2E,4E,8Z)-trienoate + H2O2  (mitochondria)
   Genes: ACOX3 or ACOX1
   Evidence: PMID 11356170

8. MAR01181, EC 1.3.1.34
   6(R)-hydroxy-tetradeca-(2E,4E,8Z)-trienoate + H+ + NADPH ⇌ 6(R)-hydroxy-tetradeca-(2E,8Z)-dienoate + NADP+  (mitochondria)
   Genes: DECR1 or DECR2
   Evidence: PMID 11356170

9. MAR01182, EC 4.2.1.17
   6(R)-hydroxy-tetradeca-(2E,8Z)-dienoate + H2O → 3(S),6(R)-dihydroxy-tetradec-(8Z)-enoate  (mitochondria)
   Genes: HADHA and EHHADH and ECHS1
   Evidence: PMID 11356170

10. MAR01183, EC 1.1.1.35, 1.1.1.211
   3(S),6(R)-dihydroxy-tetradec-(8Z)-enoate + NAD+ → 3-oxo-6(R)-hydroxy-tetradec-8-cis-enoate + H+ + NADH  (mitochondria)
   Genes: HSD17B10 and HADHA and HADH
   Evidence: PMID 11356170

11. MAR01184, EC 2.3.1.16, 1.1.1.211
   3-oxo-6(R)-hydroxy-tetradec-8-cis-enoate + CoA → 4(R)-hydroxy-dodec-(6Z)-enoate + acetyl-CoA  (mitochondria)
   Genes: HADHA and HADHB and ACAA2
   Evidence: PMID 11356170

12. MAR01221, EC 2.3.1.16, 1.1.1.211
   3-oxo-8(S)-hydroxy-hexadeca-(6E,10Z)-dienoate + CoA ⇌ 6(S)-hydroxy-tetradeca-(4E,8Z)-dienoate + acetyl-CoA  (mitochondria)
   Genes: HADHA and HADHB and ACAA2
   Evidence: PMID 11356170

13. MAR01223, EC 1.3.3.6
   6(S)-hydroxy-tetradeca-(4E,8Z)-dienoate + O2 → 6(S)-hydroxy-tetradeca-(2E,4E,8Z)-trienoate + H2O2  (mitochondria)
   Genes: ACOX3 or ACOX1
   Evidence: PMID 11356170

14. MAR01222, EC 1.3.1.34
   6(S)-hydroxy-tetradeca-(2E,4E,8Z)-trienoate + H+ + NADPH ⇌ 6(S)-hydroxy-tetradeca-(2E,8Z)-dienoate + NADP+  (mitochondria)
   Genes: DECR1 or DECR2
   Evidence: PMID 11356170

15. MAR01224, EC 4.2.1.17
   6(S)-hydroxy-tetradeca-(2E,8Z)-dienoate + H2O → 3(S),6(S)-dihydroxy-tetradec-(8Z)-enoate  (mitochondria)
   Genes: HADHA and EHHADH and ECHS1
   Evidence: PMID 11356170

16. MAR01225, EC 1.1.1.35, 1.1.1.211
   3(S),6(S)-dihydroxy-tetradec-(8Z)-enoate + NAD+ → 3-oxo-6(S)-hydroxy-tetradec-(8Z)-enoate + H+ + NADH  (mitochondria)
   Genes: HSD17B10 and HADHA and HADH
   Evidence: PMID 11356170

17. MAR01226, EC 2.3.1.16, 1.1.1.211
   3-oxo-6(S)-hydroxy-tetradec-(8Z)-enoate + CoA → 4(S)-hydroxy-dodec-(6Z)-enoate + acetyl-CoA  (mitochondria)
   Genes: HADHA and HADHB and ACAA2
   Evidence: PMID 11356170

18. MAR01216, EC 2.3.1.16, 1.1.1.211
   3-oxo-10(S)-hydroxy-octadeca-(6E,8E,12Z)-trienoate + CoA → 8(S)-hydroxy-hexadeca-(4E,6E,10Z)-trienoate + acetyl-CoA  (mitochondria)
   Genes: HADHA and HADHB and ACAA2
   Evidence: PMID 11356170

19. MAR01217, EC 1.3.3.6
   8(S)-hydroxy-hexadeca-(4E,6E,10Z)-trienoate + O2 → 8(S)-hydroxy-hexadeca-(2E,4E,6E,10Z)-tetraenoate + H2O2  (mitochondria)
   Genes: ACOX3 or ACOX1
   Evidence: PMID 11356170

20. MAR01218, EC 1.3.1.34
   8(S)-hydroxy-hexadeca-(2E,4E,6E,10Z)-tetraenoate + H+ + NADPH → 8(S)-hydroxy-hexadeca-(2E,6E,10Z)-trienoate + NADP+  (mitochondria)
   Genes: DECR1 or DECR2
   Evidence: PMID 11356170

21. MAR01219, EC 4.2.1.17
   3(S),8(S)-dihydroxy-(6E,10Z)-hexadecadienoate ⇌ 8(S)-hydroxy-hexadeca-(2E,6E,10Z)-trienoate + H2O  (mitochondria)
   Genes: HADHA and EHHADH and ECHS1
   Evidence: PMID 11356170

22. MAR01220, EC 1.1.1.35, 1.1.1.211
   3(S),8(S)-dihydroxy-(6E,10Z)-hexadecadienoate + NAD+ ⇌ 3-oxo-8(S)-hydroxy-hexadeca-(6E,10Z)-dienoate + H+ + NADH  (mitochondria)
   Genes: HSD17B10 and HADHA and HADH
   Evidence: PMID 11356170

Subsystem: Beta oxidation of poly-unsaturated fatty acids (mitochondrial)